Path2Models BMID000000142136: Biosynthesis of ansamycins
Organism: Mycobacterium tuberculosis (strain CCDC5180)
1 reaction and 1 gene.
The model assigns no subsystems; reactions are grouped by the KEGG pathway of their KEGG reaction, so a group may be only a fragment of its pathway. Arrows are two-way because the pipeline did not curate directions.

- sedoheptulose 7-phosphate(2-) + 1-deoxy-1-imino-D-erythrose 4-phosphate <-> 3-amino-3-deoxy-D-fructose 6-phosphate + D-ribose 5-phosphate in the intracellular. sedoheptulose-7-phosphate:D-glyceraldehyde-3-phosphate glycolaldehydetransferase (EC 2.2.1.-, 2.2.1.1), encoded by CCDC5180_1336. KEGG R06590.